A KEGG organism pathway
Organism: Photorhabdus laumondii subsp. laumondii DSPV002N (Prokaryotes > Bacteria > Enterobacteria > Photorhabdus)
Genes are placed on KEGG's reference pathway by orthology. The organism may not use every step.
Only part of this genome's gene assignments is listed here.

## Reactions
  OPC8-CoA => trans-2-Enoyl-OPC8-CoA. OPC8-CoA + FAD <=> trans-2-Enoyl-OPC8-CoA + FADH2 (R07888, EC 1.3.3.6). Catalysed by acyl-CoA oxidase: A4R40_11660.
  3-Oxo-OPC8-CoA => OPC6-CoA. OPC6-CoA + Acetyl-CoA <=> CoA + 3-Oxo-OPC8-CoA (R07891, EC 2.3.1.16). Catalysed by acetyl-CoA acyltransferase: A4R40_15985, fadA (A4R40_21840).
  OPC6-CoA => trans-2-Enoyl-OPC6-CoA. OPC6-CoA + FAD <=> trans-2-Enoyl-OPC6-CoA + FADH2 (R07892, EC 1.3.3.6). Catalysed by acyl-CoA oxidase: A4R40_11660.
  3-Oxo-OPC6-CoA => OPC4-CoA. OPC4-CoA + Acetyl-CoA <=> CoA + 3-Oxo-OPC6-CoA (R07895, EC 2.3.1.16). Catalysed by acetyl-CoA acyltransferase: A4R40_15985, fadA.
  OPC4-CoA => trans-2-Enoyl-OPC4-CoA. OPC4-CoA + FAD <=> trans-2-Enoyl-OPC4-CoA + FADH2 (R07896, EC 1.3.3.6). Catalysed by acyl-CoA oxidase: A4R40_11660.
  3-Oxo-OPC4-CoA => (+)-7-Isojasmonic acid CoA. (+)-7-Isojasmonic acid CoA + Acetyl-CoA <=> CoA + 3-Oxo-OPC4-CoA (R07899, EC 2.3.1.16). Catalysed by acetyl-CoA acyltransferase: A4R40_15985, fadA.

This pathway is alpha-Linolenic acid metabolism - Photorhabdus laumondii subsp. laumondii DSPV002N.
KEGG pathway plum00592
Class: Metabolism > Lipid metabolism
